Organism: Saccharomyces cerevisiae S288C

## Reactions catalysed
CL(10:0/16:1(9Z)/22:1(11Z)/22:1(9Z)) + Water => Capric acid + MLCL(0:0/16:1(9Z)/22:1(11Z)/22:1(9Z))
CL(10:0/16:1(9Z)/22:1(11Z)/24:0) + Water => Capric acid + MLCL(0:0/16:1(9Z)/22:1(11Z)/24:0)
CL(10:0/16:1(9Z)/22:1(11Z)/24:1(11Z)) + Water => Capric acid + MLCL(0:0/16:1(9Z)/22:1(11Z)/24:1(11Z))
CL(10:0/16:1(9Z)/22:1(11Z)/24:1(9Z)) + Water => Capric acid + MLCL(0:0/16:1(9Z)/22:1(11Z)/24:1(9Z))
CL(10:0/16:1(9Z)/22:1(9Z)/22:1(11Z)) + Water => Capric acid + MLCL(0:0/16:1(9Z)/22:1(9Z)/22:1(11Z))
CL(10:0/16:1(9Z)/22:1(9Z)/22:1(9Z)) + Water => Capric acid + MLCL(0:0/16:1(9Z)/22:1(9Z)/22:1(9Z))
CL(10:0/16:1(9Z)/22:1(9Z)/24:0) + Water => Capric acid + MLCL(0:0/16:1(9Z)/22:1(9Z)/24:0)
CL(10:0/16:1(9Z)/22:1(9Z)/24:1(11Z)) + Water => Capric acid + MLCL(0:0/16:1(9Z)/22:1(9Z)/24:1(11Z))
CL(10:0/16:1(9Z)/22:1(9Z)/24:1(9Z)) + Water => Capric acid + MLCL(0:0/16:1(9Z)/22:1(9Z)/24:1(9Z))
CL(10:0/16:1(9Z)/23:1(11Z)/23:1(11Z)) + Water => Capric acid + MLCL(0:0/16:1(9Z)/23:1(11Z)/23:1(11Z))
CL(10:0/16:1(9Z)/23:1(11Z)/23:1(9Z)) + Water => Capric acid + MLCL(0:0/16:1(9Z)/23:1(11Z)/23:1(9Z))
CL(10:0/16:1(9Z)/23:1(9Z)/23:1(11Z)) + Water => Capric acid + MLCL(0:0/16:1(9Z)/23:1(9Z)/23:1(11Z))
CL(10:0/16:1(9Z)/23:1(9Z)/23:1(9Z)) + Water => Capric acid + MLCL(0:0/16:1(9Z)/23:1(9Z)/23:1(9Z))
CL(10:0/18:0/18:0/18:0) + Water => Capric acid + MLCL(0:0/18:0/18:0/18:0)
CL(10:0/18:0/18:0/18:1(11Z)) + Water => Capric acid + MLCL(0:0/18:0/18:0/18:1(11Z))
CL(10:0/18:0/18:0/18:1(9Z)) + Water => Capric acid + MLCL(0:0/18:0/18:0/18:1(9Z))
CL(10:0/18:0/18:0/20:0) + Water => Capric acid + MLCL(0:0/18:0/18:0/20:0)
CL(10:0/18:0/18:0/20:1(11Z)) + Water => Capric acid + MLCL(0:0/18:0/18:0/20:1(11Z))
CL(10:0/18:0/18:0/20:1(13Z)) + Water => Capric acid + MLCL(0:0/18:0/18:0/20:1(13Z))
CL(10:0/18:0/18:0/22:0) + Water => Capric acid + MLCL(0:0/18:0/18:0/22:0)
CL(10:0/18:0/18:0/22:1(11Z)) + Water => Capric acid + MLCL(0:0/18:0/18:0/22:1(11Z))
CL(10:0/18:0/18:0/22:1(9Z)) + Water => Capric acid + MLCL(0:0/18:0/18:0/22:1(9Z))
CL(10:0/18:0/18:0/24:0) + Water => Capric acid + MLCL(0:0/18:0/18:0/24:0)
CL(10:0/18:0/18:0/24:1(11Z)) + Water => Capric acid + MLCL(0:0/18:0/18:0/24:1(11Z))
CL(10:0/18:0/18:0/24:1(9Z)) + Water => Capric acid + MLCL(0:0/18:0/18:0/24:1(9Z))
CL(10:0/18:0/18:0/26:0) + Water => Capric acid + MLCL(0:0/18:0/18:0/26:0)
CL(10:0/18:0/18:0/26:1(11Z)) + Water => Capric acid + MLCL(0:0/18:0/18:0/26:1(11Z))
CL(10:0/18:0/18:0/26:1(9Z)) + Water => Capric acid + MLCL(0:0/18:0/18:0/26:1(9Z))
CL(10:0/18:0/18:1(11Z)/18:1(11Z)) + Water => Capric acid + MLCL(0:0/18:0/18:1(11Z)/18:1(11Z))
CL(10:0/18:0/18:1(11Z)/18:1(9Z)) + Water => Capric acid + MLCL(0:0/18:0/18:1(11Z)/18:1(9Z))
CL(10:0/18:0/18:1(11Z)/20:0) + Water => Capric acid + MLCL(0:0/18:0/18:1(11Z)/20:0)
CL(10:0/18:0/18:1(11Z)/20:1(11Z)) + Water => Capric acid + MLCL(0:0/18:0/18:1(11Z)/20:1(11Z))
CL(10:0/18:0/18:1(11Z)/20:1(13Z)) + Water => Capric acid + MLCL(0:0/18:0/18:1(11Z)/20:1(13Z))
CL(10:0/18:0/18:1(11Z)/22:0) + Water => Capric acid + MLCL(0:0/18:0/18:1(11Z)/22:0)
CL(10:0/18:0/18:1(11Z)/22:1(11Z)) + Water => Capric acid + MLCL(0:0/18:0/18:1(11Z)/22:1(11Z))
CL(10:0/18:0/18:1(11Z)/22:1(9Z)) + Water => Capric acid + MLCL(0:0/18:0/18:1(11Z)/22:1(9Z))
CL(10:0/18:0/18:1(11Z)/24:0) + Water => Capric acid + MLCL(0:0/18:0/18:1(11Z)/24:0)
CL(10:0/18:0/18:1(11Z)/24:1(11Z)) + Water => Capric acid + MLCL(0:0/18:0/18:1(11Z)/24:1(11Z))
CL(10:0/18:0/18:1(11Z)/24:1(9Z)) + Water => Capric acid + MLCL(0:0/18:0/18:1(11Z)/24:1(9Z))
CL(10:0/18:0/18:1(11Z)/26:0) + Water => Capric acid + MLCL(0:0/18:0/18:1(11Z)/26:0)
CL(10:0/18:0/18:1(11Z)/26:1(11Z)) + Water => Capric acid + MLCL(0:0/18:0/18:1(11Z)/26:1(11Z))
CL(10:0/18:0/18:1(11Z)/26:1(9Z)) + Water => Capric acid + MLCL(0:0/18:0/18:1(11Z)/26:1(9Z))
CL(10:0/18:0/18:1(9Z)/18:1(11Z)) + Water => Capric acid + MLCL(0:0/18:0/18:1(9Z)/18:1(11Z))
CL(10:0/18:0/18:1(9Z)/18:1(9Z)) + Water => Capric acid + MLCL(0:0/18:0/18:1(9Z)/18:1(9Z))
CL(10:0/18:0/18:1(9Z)/20:0) + Water => Capric acid + MLCL(0:0/18:0/18:1(9Z)/20:0)
CL(10:0/18:0/18:1(9Z)/20:1(11Z)) + Water => Capric acid + MLCL(0:0/18:0/18:1(9Z)/20:1(11Z))
CL(10:0/18:0/18:1(9Z)/20:1(13Z)) + Water => Capric acid + MLCL(0:0/18:0/18:1(9Z)/20:1(13Z))
CL(10:0/18:0/18:1(9Z)/22:0) + Water => Capric acid + MLCL(0:0/18:0/18:1(9Z)/22:0)
CL(10:0/18:0/18:1(9Z)/22:1(11Z)) + Water => Capric acid + MLCL(0:0/18:0/18:1(9Z)/22:1(11Z))
CL(10:0/18:0/18:1(9Z)/22:1(9Z)) + Water => Capric acid + MLCL(0:0/18:0/18:1(9Z)/22:1(9Z))
CL(10:0/18:0/18:1(9Z)/24:0) + Water => Capric acid + MLCL(0:0/18:0/18:1(9Z)/24:0)
CL(10:0/18:0/18:1(9Z)/24:1(11Z)) + Water => Capric acid + MLCL(0:0/18:0/18:1(9Z)/24:1(11Z))
CL(10:0/18:0/18:1(9Z)/24:1(9Z)) + Water => Capric acid + MLCL(0:0/18:0/18:1(9Z)/24:1(9Z))
CL(10:0/18:0/18:1(9Z)/26:0) + Water => Capric acid + MLCL(0:0/18:0/18:1(9Z)/26:0)
CL(10:0/18:0/18:1(9Z)/26:1(11Z)) + Water => Capric acid + MLCL(0:0/18:0/18:1(9Z)/26:1(11Z))
CL(10:0/18:0/18:1(9Z)/26:1(9Z)) + Water => Capric acid + MLCL(0:0/18:0/18:1(9Z)/26:1(9Z))
CL(10:0/18:0/20:0/20:0) + Water => Capric acid + MLCL(0:0/18:0/20:0/20:0)
CL(10:0/18:0/20:0/20:1(11Z)) + Water => Capric acid + MLCL(0:0/18:0/20:0/20:1(11Z))
CL(10:0/18:0/20:0/20:1(13Z)) + Water => Capric acid + MLCL(0:0/18:0/20:0/20:1(13Z))
CL(10:0/18:0/20:0/22:0) + Water => Capric acid + MLCL(0:0/18:0/20:0/22:0)
CL(10:0/18:0/20:0/22:1(11Z)) + Water => Capric acid + MLCL(0:0/18:0/20:0/22:1(11Z))
CL(10:0/18:0/20:0/22:1(9Z)) + Water => Capric acid + MLCL(0:0/18:0/20:0/22:1(9Z))
CL(10:0/18:0/20:0/24:0) + Water => Capric acid + MLCL(0:0/18:0/20:0/24:0)
CL(10:0/18:0/20:0/24:1(11Z)) + Water => Capric acid + MLCL(0:0/18:0/20:0/24:1(11Z))
CL(10:0/18:0/20:0/24:1(9Z)) + Water => Capric acid + MLCL(0:0/18:0/20:0/24:1(9Z))
CL(10:0/18:0/20:1(11Z)/20:1(11Z)) + Water => Capric acid + MLCL(0:0/18:0/20:1(11Z)/20:1(11Z))
CL(10:0/18:0/20:1(11Z)/20:1(13Z)) + Water => Capric acid + MLCL(0:0/18:0/20:1(11Z)/20:1(13Z))
CL(10:0/18:0/20:1(11Z)/22:0) + Water => Capric acid + MLCL(0:0/18:0/20:1(11Z)/22:0)
CL(10:0/18:0/20:1(11Z)/22:1(11Z)) + Water => Capric acid + MLCL(0:0/18:0/20:1(11Z)/22:1(11Z))
CL(10:0/18:0/20:1(11Z)/22:1(9Z)) + Water => Capric acid + MLCL(0:0/18:0/20:1(11Z)/22:1(9Z))
CL(10:0/18:0/20:1(11Z)/24:0) + Water => Capric acid + MLCL(0:0/18:0/20:1(11Z)/24:0)
CL(10:0/18:0/20:1(11Z)/24:1(11Z)) + Water => Capric acid + MLCL(0:0/18:0/20:1(11Z)/24:1(11Z))
CL(10:0/18:0/20:1(11Z)/24:1(9Z)) + Water => Capric acid + MLCL(0:0/18:0/20:1(11Z)/24:1(9Z))
CL(10:0/18:0/20:1(13Z)/20:1(11Z)) + Water => Capric acid + MLCL(0:0/18:0/20:1(13Z)/20:1(11Z))
CL(10:0/18:0/20:1(13Z)/20:1(13Z)) + Water => Capric acid + MLCL(0:0/18:0/20:1(13Z)/20:1(13Z))
CL(10:0/18:0/20:1(13Z)/22:0) + Water => Capric acid + MLCL(0:0/18:0/20:1(13Z)/22:0)
CL(10:0/18:0/20:1(13Z)/22:1(11Z)) + Water => Capric acid + MLCL(0:0/18:0/20:1(13Z)/22:1(11Z))
CL(10:0/18:0/20:1(13Z)/22:1(9Z)) + Water => Capric acid + MLCL(0:0/18:0/20:1(13Z)/22:1(9Z))
CL(10:0/18:0/20:1(13Z)/24:0) + Water => Capric acid + MLCL(0:0/18:0/20:1(13Z)/24:0)
CL(10:0/18:0/20:1(13Z)/24:1(11Z)) + Water => Capric acid + MLCL(0:0/18:0/20:1(13Z)/24:1(11Z))
CL(10:0/18:0/20:1(13Z)/24:1(9Z)) + Water => Capric acid + MLCL(0:0/18:0/20:1(13Z)/24:1(9Z))
CL(10:0/18:0/22:0/22:0) + Water => Capric acid + MLCL(0:0/18:0/22:0/22:0)
CL(10:0/18:0/22:0/22:1(11Z)) + Water => Capric acid + MLCL(0:0/18:0/22:0/22:1(11Z))
CL(10:0/18:0/22:0/22:1(9Z)) + Water => Capric acid + MLCL(0:0/18:0/22:0/22:1(9Z))
CL(10:0/18:0/22:1(11Z)/22:1(11Z)) + Water => Capric acid + MLCL(0:0/18:0/22:1(11Z)/22:1(11Z))
CL(10:0/18:0/22:1(11Z)/22:1(9Z)) + Water => Capric acid + MLCL(0:0/18:0/22:1(11Z)/22:1(9Z))
CL(10:0/18:0/22:1(9Z)/22:1(11Z)) + Water => Capric acid + MLCL(0:0/18:0/22:1(9Z)/22:1(11Z))
CL(10:0/18:0/22:1(9Z)/22:1(9Z)) + Water => Capric acid + MLCL(0:0/18:0/22:1(9Z)/22:1(9Z))
CL(10:0/18:1(11Z)/18:1(11Z)/18:1(11Z)) + Water => Capric acid + MLCL(0:0/18:1(11Z)/18:1(11Z)/18:1(11Z))
CL(10:0/18:1(11Z)/18:1(11Z)/18:1(9Z)) + Water => Capric acid + MLCL(0:0/18:1(11Z)/18:1(11Z)/18:1(9Z))
CL(10:0/18:1(11Z)/18:1(11Z)/20:0) + Water => Capric acid + MLCL(0:0/18:1(11Z)/18:1(11Z)/20:0)
CL(10:0/18:1(11Z)/18:1(11Z)/20:1(11Z)) + Water => Capric acid + MLCL(0:0/18:1(11Z)/18:1(11Z)/20:1(11Z))
CL(10:0/18:1(11Z)/18:1(11Z)/20:1(13Z)) + Water => Capric acid + MLCL(0:0/18:1(11Z)/18:1(11Z)/20:1(13Z))
CL(10:0/18:1(11Z)/18:1(11Z)/22:0) + Water => Capric acid + MLCL(0:0/18:1(11Z)/18:1(11Z)/22:0)
CL(10:0/18:1(11Z)/18:1(11Z)/22:1(11Z)) + Water => Capric acid + MLCL(0:0/18:1(11Z)/18:1(11Z)/22:1(11Z))
CL(10:0/18:1(11Z)/18:1(11Z)/22:1(9Z)) + Water => Capric acid + MLCL(0:0/18:1(11Z)/18:1(11Z)/22:1(9Z))
CL(10:0/18:1(11Z)/18:1(11Z)/24:0) + Water => Capric acid + MLCL(0:0/18:1(11Z)/18:1(11Z)/24:0)
CL(10:0/18:1(11Z)/18:1(11Z)/24:1(11Z)) + Water => Capric acid + MLCL(0:0/18:1(11Z)/18:1(11Z)/24:1(11Z))
CL(10:0/18:1(11Z)/18:1(11Z)/24:1(9Z)) + Water => Capric acid + MLCL(0:0/18:1(11Z)/18:1(11Z)/24:1(9Z))
CL(10:0/18:1(11Z)/18:1(11Z)/26:0) + Water => Capric acid + MLCL(0:0/18:1(11Z)/18:1(11Z)/26:0)
CL(10:0/18:1(11Z)/18:1(11Z)/26:1(11Z)) + Water => Capric acid + MLCL(0:0/18:1(11Z)/18:1(11Z)/26:1(11Z))
CL(10:0/18:1(11Z)/18:1(11Z)/26:1(9Z)) + Water => Capric acid + MLCL(0:0/18:1(11Z)/18:1(11Z)/26:1(9Z))
CL(10:0/18:1(11Z)/18:1(9Z)/18:1(11Z)) + Water => Capric acid + MLCL(0:0/18:1(11Z)/18:1(9Z)/18:1(11Z))
CL(10:0/18:1(11Z)/18:1(9Z)/18:1(9Z)) + Water => Capric acid + MLCL(0:0/18:1(11Z)/18:1(9Z)/18:1(9Z))
CL(10:0/18:1(11Z)/18:1(9Z)/20:0) + Water => Capric acid + MLCL(0:0/18:1(11Z)/18:1(9Z)/20:0)
CL(10:0/18:1(11Z)/18:1(9Z)/20:1(11Z)) + Water => Capric acid + MLCL(0:0/18:1(11Z)/18:1(9Z)/20:1(11Z))
CL(10:0/18:1(11Z)/18:1(9Z)/20:1(13Z)) + Water => Capric acid + MLCL(0:0/18:1(11Z)/18:1(9Z)/20:1(13Z))
CL(10:0/18:1(11Z)/18:1(9Z)/22:0) + Water => Capric acid + MLCL(0:0/18:1(11Z)/18:1(9Z)/22:0)
CL(10:0/18:1(11Z)/18:1(9Z)/22:1(11Z)) + Water => Capric acid + MLCL(0:0/18:1(11Z)/18:1(9Z)/22:1(11Z))
CL(10:0/18:1(11Z)/18:1(9Z)/22:1(9Z)) + Water => Capric acid + MLCL(0:0/18:1(11Z)/18:1(9Z)/22:1(9Z))
CL(10:0/18:1(11Z)/18:1(9Z)/24:0) + Water => Capric acid + MLCL(0:0/18:1(11Z)/18:1(9Z)/24:0)
CL(10:0/18:1(11Z)/18:1(9Z)/24:1(11Z)) + Water => Capric acid + MLCL(0:0/18:1(11Z)/18:1(9Z)/24:1(11Z))
CL(10:0/18:1(11Z)/18:1(9Z)/24:1(9Z)) + Water => Capric acid + MLCL(0:0/18:1(11Z)/18:1(9Z)/24:1(9Z))
CL(10:0/18:1(11Z)/18:1(9Z)/26:0) + Water => Capric acid + MLCL(0:0/18:1(11Z)/18:1(9Z)/26:0)
CL(10:0/18:1(11Z)/18:1(9Z)/26:1(11Z)) + Water => Capric acid + MLCL(0:0/18:1(11Z)/18:1(9Z)/26:1(11Z))
CL(10:0/18:1(11Z)/18:1(9Z)/26:1(9Z)) + Water => Capric acid + MLCL(0:0/18:1(11Z)/18:1(9Z)/26:1(9Z))
CL(10:0/18:1(11Z)/20:0/20:0) + Water => Capric acid + MLCL(0:0/18:1(11Z)/20:0/20:0)
CL(10:0/18:1(11Z)/20:0/20:1(11Z)) + Water => Capric acid + MLCL(0:0/18:1(11Z)/20:0/20:1(11Z))
CL(10:0/18:1(11Z)/20:0/20:1(13Z)) + Water => Capric acid + MLCL(0:0/18:1(11Z)/20:0/20:1(13Z))
CL(10:0/18:1(11Z)/20:0/22:0) + Water => Capric acid + MLCL(0:0/18:1(11Z)/20:0/22:0)
CL(10:0/18:1(11Z)/20:0/22:1(11Z)) + Water => Capric acid + MLCL(0:0/18:1(11Z)/20:0/22:1(11Z))
CL(10:0/18:1(11Z)/20:0/22:1(9Z)) + Water => Capric acid + MLCL(0:0/18:1(11Z)/20:0/22:1(9Z))
CL(10:0/18:1(11Z)/20:0/24:0) + Water => Capric acid + MLCL(0:0/18:1(11Z)/20:0/24:0)
CL(10:0/18:1(11Z)/20:0/24:1(11Z)) + Water => Capric acid + MLCL(0:0/18:1(11Z)/20:0/24:1(11Z))
CL(10:0/18:1(11Z)/20:0/24:1(9Z)) + Water => Capric acid + MLCL(0:0/18:1(11Z)/20:0/24:1(9Z))
CL(10:0/18:1(11Z)/20:1(11Z)/20:1(11Z)) + Water => Capric acid + MLCL(0:0/18:1(11Z)/20:1(11Z)/20:1(11Z))
CL(10:0/18:1(11Z)/20:1(11Z)/20:1(13Z)) + Water => Capric acid + MLCL(0:0/18:1(11Z)/20:1(11Z)/20:1(13Z))
CL(10:0/18:1(11Z)/20:1(11Z)/22:0) + Water => Capric acid + MLCL(0:0/18:1(11Z)/20:1(11Z)/22:0)
CL(10:0/18:1(11Z)/20:1(11Z)/22:1(11Z)) + Water => Capric acid + MLCL(0:0/18:1(11Z)/20:1(11Z)/22:1(11Z))
CL(10:0/18:1(11Z)/20:1(11Z)/22:1(9Z)) + Water => Capric acid + MLCL(0:0/18:1(11Z)/20:1(11Z)/22:1(9Z))
CL(10:0/18:1(11Z)/20:1(11Z)/24:0) + Water => Capric acid + MLCL(0:0/18:1(11Z)/20:1(11Z)/24:0)
CL(10:0/18:1(11Z)/20:1(11Z)/24:1(11Z)) + Water => Capric acid + MLCL(0:0/18:1(11Z)/20:1(11Z)/24:1(11Z))
CL(10:0/18:1(11Z)/20:1(11Z)/24:1(9Z)) + Water => Capric acid + MLCL(0:0/18:1(11Z)/20:1(11Z)/24:1(9Z))
CL(10:0/18:1(11Z)/20:1(13Z)/20:1(11Z)) + Water => Capric acid + MLCL(0:0/18:1(11Z)/20:1(13Z)/20:1(11Z))
CL(10:0/18:1(11Z)/20:1(13Z)/20:1(13Z)) + Water => Capric acid + MLCL(0:0/18:1(11Z)/20:1(13Z)/20:1(13Z))
CL(10:0/18:1(11Z)/20:1(13Z)/22:0) + Water => Capric acid + MLCL(0:0/18:1(11Z)/20:1(13Z)/22:0)
CL(10:0/18:1(11Z)/20:1(13Z)/22:1(11Z)) + Water => Capric acid + MLCL(0:0/18:1(11Z)/20:1(13Z)/22:1(11Z))
CL(10:0/18:1(11Z)/20:1(13Z)/22:1(9Z)) + Water => Capric acid + MLCL(0:0/18:1(11Z)/20:1(13Z)/22:1(9Z))
CL(10:0/18:1(11Z)/20:1(13Z)/24:0) + Water => Capric acid + MLCL(0:0/18:1(11Z)/20:1(13Z)/24:0)
CL(10:0/18:1(11Z)/20:1(13Z)/24:1(11Z)) + Water => Capric acid + MLCL(0:0/18:1(11Z)/20:1(13Z)/24:1(11Z))
CL(10:0/18:1(11Z)/20:1(13Z)/24:1(9Z)) + Water => Capric acid + MLCL(0:0/18:1(11Z)/20:1(13Z)/24:1(9Z))
CL(10:0/18:1(11Z)/22:0/22:0) + Water => Capric acid + MLCL(0:0/18:1(11Z)/22:0/22:0)
CL(10:0/18:1(11Z)/22:0/22:1(11Z)) + Water => Capric acid + MLCL(0:0/18:1(11Z)/22:0/22:1(11Z))
CL(10:0/18:1(11Z)/22:0/22:1(9Z)) + Water => Capric acid + MLCL(0:0/18:1(11Z)/22:0/22:1(9Z))
CL(10:0/18:1(11Z)/22:1(11Z)/22:1(11Z)) + Water => Capric acid + MLCL(0:0/18:1(11Z)/22:1(11Z)/22:1(11Z))
CL(10:0/18:1(11Z)/22:1(11Z)/22:1(9Z)) + Water => Capric acid + MLCL(0:0/18:1(11Z)/22:1(11Z)/22:1(9Z))
CL(10:0/18:1(11Z)/22:1(9Z)/22:1(11Z)) + Water => Capric acid + MLCL(0:0/18:1(11Z)/22:1(9Z)/22:1(11Z))
CL(10:0/18:1(11Z)/22:1(9Z)/22:1(9Z)) + Water => Capric acid + MLCL(0:0/18:1(11Z)/22:1(9Z)/22:1(9Z))
CL(10:0/18:1(9Z)/18:1(11Z)/18:1(11Z)) + Water => Capric acid + MLCL(0:0/18:1(9Z)/18:1(11Z)/18:1(11Z))
CL(10:0/18:1(9Z)/18:1(11Z)/18:1(9Z)) + Water => Capric acid + MLCL(0:0/18:1(9Z)/18:1(11Z)/18:1(9Z))
CL(10:0/18:1(9Z)/18:1(11Z)/20:0) + Water => Capric acid + MLCL(0:0/18:1(9Z)/18:1(11Z)/20:0)
CL(10:0/18:1(9Z)/18:1(11Z)/20:1(11Z)) + Water => Capric acid + MLCL(0:0/18:1(9Z)/18:1(11Z)/20:1(11Z))
CL(10:0/18:1(9Z)/18:1(11Z)/20:1(13Z)) + Water => Capric acid + MLCL(0:0/18:1(9Z)/18:1(11Z)/20:1(13Z))
CL(10:0/18:1(9Z)/18:1(11Z)/22:0) + Water => Capric acid + MLCL(0:0/18:1(9Z)/18:1(11Z)/22:0)
CL(10:0/18:1(9Z)/18:1(11Z)/22:1(11Z)) + Water => Capric acid + MLCL(0:0/18:1(9Z)/18:1(11Z)/22:1(11Z))
CL(10:0/18:1(9Z)/18:1(11Z)/22:1(9Z)) + Water => Capric acid + MLCL(0:0/18:1(9Z)/18:1(11Z)/22:1(9Z))
CL(10:0/18:1(9Z)/18:1(11Z)/24:0) + Water => Capric acid + MLCL(0:0/18:1(9Z)/18:1(11Z)/24:0)
CL(10:0/18:1(9Z)/18:1(11Z)/24:1(11Z)) + Water => Capric acid + MLCL(0:0/18:1(9Z)/18:1(11Z)/24:1(11Z))
CL(10:0/18:1(9Z)/18:1(11Z)/24:1(9Z)) + Water => Capric acid + MLCL(0:0/18:1(9Z)/18:1(11Z)/24:1(9Z))
CL(10:0/18:1(9Z)/18:1(11Z)/26:0) + Water => Capric acid + MLCL(0:0/18:1(9Z)/18:1(11Z)/26:0)
CL(10:0/18:1(9Z)/18:1(11Z)/26:1(11Z)) + Water => Capric acid + MLCL(0:0/18:1(9Z)/18:1(11Z)/26:1(11Z))
CL(10:0/18:1(9Z)/18:1(11Z)/26:1(9Z)) + Water => Capric acid + MLCL(0:0/18:1(9Z)/18:1(11Z)/26:1(9Z))
CL(10:0/18:1(9Z)/18:1(9Z)/18:1(11Z)) + Water => Capric acid + MLCL(0:0/18:1(9Z)/18:1(9Z)/18:1(11Z))
CL(10:0/18:1(9Z)/18:1(9Z)/18:1(9Z)) + Water => Capric acid + MLCL(0:0/18:1(9Z)/18:1(9Z)/18:1(9Z))
CL(10:0/18:1(9Z)/18:1(9Z)/20:0) + Water => Capric acid + MLCL(0:0/18:1(9Z)/18:1(9Z)/20:0)
CL(10:0/18:1(9Z)/18:1(9Z)/20:1(11Z)) + Water => Capric acid + MLCL(0:0/18:1(9Z)/18:1(9Z)/20:1(11Z))
CL(10:0/18:1(9Z)/18:1(9Z)/20:1(13Z)) + Water => Capric acid + MLCL(0:0/18:1(9Z)/18:1(9Z)/20:1(13Z))
CL(10:0/18:1(9Z)/18:1(9Z)/22:0) + Water => Capric acid + MLCL(0:0/18:1(9Z)/18:1(9Z)/22:0)
CL(10:0/18:1(9Z)/18:1(9Z)/22:1(11Z)) + Water => Capric acid + MLCL(0:0/18:1(9Z)/18:1(9Z)/22:1(11Z))
CL(10:0/18:1(9Z)/18:1(9Z)/22:1(9Z)) + Water => Capric acid + MLCL(0:0/18:1(9Z)/18:1(9Z)/22:1(9Z))
CL(10:0/18:1(9Z)/18:1(9Z)/24:0) + Water => Capric acid + MLCL(0:0/18:1(9Z)/18:1(9Z)/24:0)
CL(10:0/18:1(9Z)/18:1(9Z)/24:1(11Z)) + Water => Capric acid + MLCL(0:0/18:1(9Z)/18:1(9Z)/24:1(11Z))
CL(10:0/18:1(9Z)/18:1(9Z)/24:1(9Z)) + Water => Capric acid + MLCL(0:0/18:1(9Z)/18:1(9Z)/24:1(9Z))
CL(10:0/18:1(9Z)/18:1(9Z)/26:0) + Water => Capric acid + MLCL(0:0/18:1(9Z)/18:1(9Z)/26:0)
CL(10:0/18:1(9Z)/18:1(9Z)/26:1(11Z)) + Water => Capric acid + MLCL(0:0/18:1(9Z)/18:1(9Z)/26:1(11Z))
CL(10:0/18:1(9Z)/18:1(9Z)/26:1(9Z)) + Water => Capric acid + MLCL(0:0/18:1(9Z)/18:1(9Z)/26:1(9Z))
CL(10:0/18:1(9Z)/20:0/20:0) + Water => Capric acid + MLCL(0:0/18:1(9Z)/20:0/20:0)
CL(10:0/18:1(9Z)/20:0/20:1(11Z)) + Water => Capric acid + MLCL(0:0/18:1(9Z)/20:0/20:1(11Z))
CL(10:0/18:1(9Z)/20:0/20:1(13Z)) + Water => Capric acid + MLCL(0:0/18:1(9Z)/20:0/20:1(13Z))
CL(10:0/18:1(9Z)/20:0/22:0) + Water => Capric acid + MLCL(0:0/18:1(9Z)/20:0/22:0)
CL(10:0/18:1(9Z)/20:0/22:1(11Z)) + Water => Capric acid + MLCL(0:0/18:1(9Z)/20:0/22:1(11Z))
CL(10:0/18:1(9Z)/20:0/22:1(9Z)) + Water => Capric acid + MLCL(0:0/18:1(9Z)/20:0/22:1(9Z))
CL(10:0/18:1(9Z)/20:0/24:0) + Water => Capric acid + MLCL(0:0/18:1(9Z)/20:0/24:0)
CL(10:0/18:1(9Z)/20:0/24:1(11Z)) + Water => Capric acid + MLCL(0:0/18:1(9Z)/20:0/24:1(11Z))
CL(10:0/18:1(9Z)/20:0/24:1(9Z)) + Water => Capric acid + MLCL(0:0/18:1(9Z)/20:0/24:1(9Z))
CL(10:0/18:1(9Z)/20:1(11Z)/20:1(11Z)) + Water => Capric acid + MLCL(0:0/18:1(9Z)/20:1(11Z)/20:1(11Z))
CL(10:0/18:1(9Z)/20:1(11Z)/20:1(13Z)) + Water => Capric acid + MLCL(0:0/18:1(9Z)/20:1(11Z)/20:1(13Z))
CL(10:0/18:1(9Z)/20:1(11Z)/22:0) + Water => Capric acid + MLCL(0:0/18:1(9Z)/20:1(11Z)/22:0)
CL(10:0/18:1(9Z)/20:1(11Z)/22:1(11Z)) + Water => Capric acid + MLCL(0:0/18:1(9Z)/20:1(11Z)/22:1(11Z))
CL(10:0/18:1(9Z)/20:1(11Z)/22:1(9Z)) + Water => Capric acid + MLCL(0:0/18:1(9Z)/20:1(11Z)/22:1(9Z))
CL(10:0/18:1(9Z)/20:1(11Z)/24:0) + Water => Capric acid + MLCL(0:0/18:1(9Z)/20:1(11Z)/24:0)
CL(10:0/18:1(9Z)/20:1(11Z)/24:1(11Z)) + Water => Capric acid + MLCL(0:0/18:1(9Z)/20:1(11Z)/24:1(11Z))
CL(10:0/18:1(9Z)/20:1(11Z)/24:1(9Z)) + Water => Capric acid + MLCL(0:0/18:1(9Z)/20:1(11Z)/24:1(9Z))
CL(10:0/18:1(9Z)/20:1(13Z)/20:1(11Z)) + Water => Capric acid + MLCL(0:0/18:1(9Z)/20:1(13Z)/20:1(11Z))
CL(10:0/18:1(9Z)/20:1(13Z)/20:1(13Z)) + Water => Capric acid + MLCL(0:0/18:1(9Z)/20:1(13Z)/20:1(13Z))
CL(10:0/18:1(9Z)/20:1(13Z)/22:0) + Water => Capric acid + MLCL(0:0/18:1(9Z)/20:1(13Z)/22:0)
CL(10:0/18:1(9Z)/20:1(13Z)/22:1(11Z)) + Water => Capric acid + MLCL(0:0/18:1(9Z)/20:1(13Z)/22:1(11Z))
CL(10:0/18:1(9Z)/20:1(13Z)/22:1(9Z)) + Water => Capric acid + MLCL(0:0/18:1(9Z)/20:1(13Z)/22:1(9Z))
CL(10:0/18:1(9Z)/20:1(13Z)/24:0) + Water => Capric acid + MLCL(0:0/18:1(9Z)/20:1(13Z)/24:0)
CL(10:0/18:1(9Z)/20:1(13Z)/24:1(11Z)) + Water => Capric acid + MLCL(0:0/18:1(9Z)/20:1(13Z)/24:1(11Z))
CL(10:0/18:1(9Z)/20:1(13Z)/24:1(9Z)) + Water => Capric acid + MLCL(0:0/18:1(9Z)/20:1(13Z)/24:1(9Z))
CL(10:0/18:1(9Z)/22:0/22:0) + Water => Capric acid + MLCL(0:0/18:1(9Z)/22:0/22:0)
CL(10:0/18:1(9Z)/22:0/22:1(11Z)) + Water => Capric acid + MLCL(0:0/18:1(9Z)/22:0/22:1(11Z))
CL(10:0/18:1(9Z)/22:0/22:1(9Z)) + Water => Capric acid + MLCL(0:0/18:1(9Z)/22:0/22:1(9Z))
CL(10:0/18:1(9Z)/22:1(11Z)/22:1(11Z)) + Water => Capric acid + MLCL(0:0/18:1(9Z)/22:1(11Z)/22:1(11Z))
CL(10:0/18:1(9Z)/22:1(11Z)/22:1(9Z)) + Water => Capric acid + MLCL(0:0/18:1(9Z)/22:1(11Z)/22:1(9Z))
CL(10:0/18:1(9Z)/22:1(9Z)/22:1(11Z)) + Water => Capric acid + MLCL(0:0/18:1(9Z)/22:1(9Z)/22:1(11Z))
CL(10:0/18:1(9Z)/22:1(9Z)/22:1(9Z)) + Water => Capric acid + MLCL(0:0/18:1(9Z)/22:1(9Z)/22:1(9Z))
CL(10:0/20:0/10:0/20:0) + Water => Capric acid + MLCL(0:0/20:0/10:0/20:0)
CL(10:0/20:0/20:0/20:0) + Water => Capric acid + MLCL(0:0/20:0/20:0/20:0)
CL(10:0/20:0/20:0/20:1(11Z)) + Water => Capric acid + MLCL(0:0/20:0/20:0/20:1(11Z))
CL(10:0/20:0/20:0/20:1(13Z)) + Water => Capric acid + MLCL(0:0/20:0/20:0/20:1(13Z))
CL(10:0/20:0/20:0/22:0) + Water => Capric acid + MLCL(0:0/20:0/20:0/22:0)
CL(10:0/20:0/20:0/22:1(11Z)) + Water => Capric acid + MLCL(0:0/20:0/20:0/22:1(11Z))
CL(10:0/20:0/20:0/22:1(9Z)) + Water => Capric acid + MLCL(0:0/20:0/20:0/22:1(9Z))
CL(10:0/20:0/20:1(11Z)/20:1(11Z)) + Water => Capric acid + MLCL(0:0/20:0/20:1(11Z)/20:1(11Z))
CL(10:0/20:0/20:1(11Z)/20:1(13Z)) + Water => Capric acid + MLCL(0:0/20:0/20:1(11Z)/20:1(13Z))
CL(10:0/20:0/20:1(11Z)/22:0) + Water => Capric acid + MLCL(0:0/20:0/20:1(11Z)/22:0)
CL(10:0/20:0/20:1(11Z)/22:1(11Z)) + Water => Capric acid + MLCL(0:0/20:0/20:1(11Z)/22:1(11Z))
CL(10:0/20:0/20:1(11Z)/22:1(9Z)) + Water => Capric acid + MLCL(0:0/20:0/20:1(11Z)/22:1(9Z))
CL(10:0/20:0/20:1(13Z)/20:1(11Z)) + Water => Capric acid + MLCL(0:0/20:0/20:1(13Z)/20:1(11Z))
CL(10:0/20:0/20:1(13Z)/20:1(13Z)) + Water => Capric acid + MLCL(0:0/20:0/20:1(13Z)/20:1(13Z))
CL(10:0/20:0/20:1(13Z)/22:0) + Water => Capric acid + MLCL(0:0/20:0/20:1(13Z)/22:0)
CL(10:0/20:0/20:1(13Z)/22:1(11Z)) + Water => Capric acid + MLCL(0:0/20:0/20:1(13Z)/22:1(11Z))
CL(10:0/20:0/20:1(13Z)/22:1(9Z)) + Water => Capric acid + MLCL(0:0/20:0/20:1(13Z)/22:1(9Z))
CL(10:0/20:1(11Z)/10:0/20:1(11Z)) + Water => Capric acid + MLCL(0:0/20:1(11Z)/10:0/20:1(11Z))
CL(10:0/20:1(11Z)/10:0/20:1(13Z)) + Water => Capric acid + MLCL(0:0/20:1(11Z)/10:0/20:1(13Z))
CL(10:0/20:1(11Z)/20:1(11Z)/20:1(11Z)) + Water => Capric acid + MLCL(0:0/20:1(11Z)/20:1(11Z)/20:1(11Z))
CL(10:0/20:1(11Z)/20:1(11Z)/20:1(13Z)) + Water => Capric acid + MLCL(0:0/20:1(11Z)/20:1(11Z)/20:1(13Z))
CL(10:0/20:1(11Z)/20:1(11Z)/22:0) + Water => Capric acid + MLCL(0:0/20:1(11Z)/20:1(11Z)/22:0)
CL(10:0/20:1(11Z)/20:1(11Z)/22:1(11Z)) + Water => Capric acid + MLCL(0:0/20:1(11Z)/20:1(11Z)/22:1(11Z))
CL(10:0/20:1(11Z)/20:1(11Z)/22:1(9Z)) + Water => Capric acid + MLCL(0:0/20:1(11Z)/20:1(11Z)/22:1(9Z))
CL(10:0/20:1(11Z)/20:1(13Z)/20:1(11Z)) + Water => Capric acid + MLCL(0:0/20:1(11Z)/20:1(13Z)/20:1(11Z))
CL(10:0/20:1(11Z)/20:1(13Z)/20:1(13Z)) + Water => Capric acid + MLCL(0:0/20:1(11Z)/20:1(13Z)/20:1(13Z))
CL(10:0/20:1(11Z)/20:1(13Z)/22:0) + Water => Capric acid + MLCL(0:0/20:1(11Z)/20:1(13Z)/22:0)
CL(10:0/20:1(11Z)/20:1(13Z)/22:1(11Z)) + Water => Capric acid + MLCL(0:0/20:1(11Z)/20:1(13Z)/22:1(11Z))
CL(10:0/20:1(11Z)/20:1(13Z)/22:1(9Z)) + Water => Capric acid + MLCL(0:0/20:1(11Z)/20:1(13Z)/22:1(9Z))
CL(10:0/20:1(13Z)/10:0/20:1(11Z)) + Water => Capric acid + MLCL(0:0/20:1(13Z)/10:0/20:1(11Z))
CL(10:0/20:1(13Z)/10:0/20:1(13Z)) + Water => Capric acid + MLCL(0:0/20:1(13Z)/10:0/20:1(13Z))
CL(10:0/20:1(13Z)/20:1(11Z)/20:1(11Z)) + Water => Capric acid + MLCL(0:0/20:1(13Z)/20:1(11Z)/20:1(11Z))
CL(10:0/20:1(13Z)/20:1(11Z)/20:1(13Z)) + Water => Capric acid + MLCL(0:0/20:1(13Z)/20:1(11Z)/20:1(13Z))
CL(10:0/20:1(13Z)/20:1(11Z)/22:0) + Water => Capric acid + MLCL(0:0/20:1(13Z)/20:1(11Z)/22:0)
CL(10:0/20:1(13Z)/20:1(11Z)/22:1(11Z)) + Water => Capric acid + MLCL(0:0/20:1(13Z)/20:1(11Z)/22:1(11Z))
CL(10:0/20:1(13Z)/20:1(11Z)/22:1(9Z)) + Water => Capric acid + MLCL(0:0/20:1(13Z)/20:1(11Z)/22:1(9Z))
CL(10:0/20:1(13Z)/20:1(13Z)/20:1(11Z)) + Water => Capric acid + MLCL(0:0/20:1(13Z)/20:1(13Z)/20:1(11Z))
CL(10:0/20:1(13Z)/20:1(13Z)/20:1(13Z)) + Water => Capric acid + MLCL(0:0/20:1(13Z)/20:1(13Z)/20:1(13Z))
CL(10:0/20:1(13Z)/20:1(13Z)/22:0) + Water => Capric acid + MLCL(0:0/20:1(13Z)/20:1(13Z)/22:0)
CL(10:0/20:1(13Z)/20:1(13Z)/22:1(11Z)) + Water => Capric acid + MLCL(0:0/20:1(13Z)/20:1(13Z)/22:1(11Z))
CL(10:0/20:1(13Z)/20:1(13Z)/22:1(9Z)) + Water => Capric acid + MLCL(0:0/20:1(13Z)/20:1(13Z)/22:1(9Z))
CL(10:0/22:0/10:0/22:0) + Water => Capric acid + MLCL(0:0/22:0/10:0/22:0)
CL(10:0/22:1(11Z)/10:0/22:1(11Z)) + Water => Capric acid + MLCL(0:0/22:1(11Z)/10:0/22:1(11Z))
CL(10:0/22:1(11Z)/10:0/22:1(9Z)) + Water => Capric acid + MLCL(0:0/22:1(11Z)/10:0/22:1(9Z))
CL(10:0/22:1(9Z)/10:0/22:1(11Z)) + Water => Capric acid + MLCL(0:0/22:1(9Z)/10:0/22:1(11Z))
CL(10:0/22:1(9Z)/10:0/22:1(9Z)) + Water => Capric acid + MLCL(0:0/22:1(9Z)/10:0/22:1(9Z))
CL(10:0/23:1(11Z)/10:0/23:1(11Z)) + Water => Capric acid + MLCL(0:0/23:1(11Z)/10:0/23:1(11Z))
CL(10:0/23:1(11Z)/10:0/23:1(9Z)) + Water => Capric acid + MLCL(0:0/23:1(11Z)/10:0/23:1(9Z))

Enzyme or complex: Cardiolipin-specific phospholipase (Cardiolipin-specific deacylase 1, mitochondrial, CLD1, UniProt P53264) (part 9 of 37)